Glycerophospholipid metabolism in an organism or community that the file does not name
Subsystem of ICLAU Benito-Vaquerizo (cobra) (asuazos/Tesis_DIB), a genome-scale metabolic model of an organism or community that the file does not name. It holds 3 reactions and 1 gene.
The model file names no subsystems; reactions are grouped by the subsystem or pathway that their identifiers have in BiGG, VMH, KEGG or MetaCyc, so a group may be only a fragment of its pathway.

- NAD+ + Glycerol-3-phosphate ⇌ H+ + NADH + Glycerone-phosphate in the cytosol_auto. sn-Glycerol-3-phosphate:NAD+ 2-oxidoreductase (EC 1.1.1.8, 1.1.1.94), encoded by CAETHG_RS16355.
- H+ + NADPH + Glycerone-phosphate → NADP+ + Glycerol-3-phosphate in the cytosol_auto. sn-Glycerol-3-phosphate:NADP+ 2-oxidoreductase (EC 1.1.1.94), encoded by CAETHG_RS16355.
- CTP + Glycerol-3-phosphate → diphosphate(4-) + CDPglycerol in the cytosol_auto. CTP:sn-glycerol-3-phosphate cytidylyltransferase (EC 2.7.7.39), no gene assigned.